AGORA2 Klebsiella pneumoniae subsp pneumoniae KPNIH21: Folate metabolism
Organism: Klebsiella pneumoniae subsp pneumoniae KPNIH21
27 reactions and 43 genes.
Reactions are grouped by the subsystem they have in other AGORA2 strains.

1. 4-amino-4-deoxychorismate synthase, EC 2.6.1.85
   chorismate + L-glutamine → 4-amino-4-deoxychorismate + L-glutamate  (cytoplasm)
   Genes: KPNIH21_RS22045 or KPNIH21_RS10205 or KPNIH21_RS11345

2. 4-aminobenzoate synthase, EC 4.1.3.38
   4-amino-4-deoxychorismate → 4-Aminobenzoate + H+ + Pyruvate  (cytoplasm)
   Genes: KPNIH21_RS21480 or WP_002900669.1

3. dihydropteroate synthase, EC 2.5.1.15
   2-Amino-4-hydroxy-6-hydroxymethyl-7,8-dihydropteridine + 4-Aminobenzoate → Dihydropteroate + H2O  (cytoplasm)
   Genes: KPNIH21_RS14910 or WP_002918371.1 or WP_002898157.1

4. dihydrofolate synthase, EC 6.3.2.12
   ATP + Dihydropteroate + L-glutamate → ADP + 7,8-Dihydrofolate + H+ + phosphate  (cytoplasm)
   Genes: KPNIH21_RS26365 and KPNIH21_RS26365

5. dihydrofolate reductase, EC 1.5.1.3
   7,8-Dihydrofolate + NADP+ ⇌ Folate + NADPH  (cytoplasm)
   Genes: KPNIH21_RS20140 or WP_002894255.1 or KPNIH21_RS17965 or KPNIH21_RS00245 or WP_002888320.1

6. Dihydrofolate Reductase, EC 1.5.1.3
   7,8-Dihydrofolate + H+ + NADPH ⇌ NADP+ + 5,6,7,8-Tetrahydrofolate  (cytoplasm)
   Genes: KPNIH21_RS20140 or WP_002888320.1 or KPNIH21_RS00245 or KPNIH21_RS17965 or WP_002894255.1

7. 5-Formyltetrahydrofolate:L-glutamate N-formiminotransferase
   5-formyltetrahydrofolate(2-) + L-glutamate ⇌ H+ + N-Formyl-L-glutamate + 5,6,7,8-Tetrahydrofolate  (cytoplasm)
   Genes: WP_002919147.1 or KPNIH21_RS01570

8. TetrahydrofolateL-glutamate gamma-ligase (ADP-forming), EC 6.3.2.17
   ATP + L-glutamate + 5,6,7,8-Tetrahydrofolate → ADP + H+ + phosphate + Tetrahydrofolyl-[Glu](2)  (cytoplasm)
   Genes: KPNIH21_RS26365 and KPNIH21_RS26365

9. Glutamate formiminotransferase (EC 2.1.2.5) @ Glutamate formyltransferase
   5-Formiminotetrahydrofolate + L-glutamate ⇌ N-Formimidoyl-L-glutamate + H+ + 5,6,7,8-Tetrahydrofolate  (cytoplasm)
   Genes: KPNIH21_RS01570 or WP_002919147.1

10. Glycine Cleavage System, EC 2.1.2.10
   Glycine + NAD+ + 5,6,7,8-Tetrahydrofolate → CO2 + 5,10-Methylenetetrahydrofolate + NADH + Ammonium  (cytoplasm)
   Genes: WP_002909092.1 or WP_004151782.1 or WP_004152007.1 or KPNIH21_RS14260

11. methylenetetrahydrofolate reductase NADPH2, EC 1.5.1.20
   5-Methyltetrahydrofolate + NADP+ ⇌ 2 H+ + 5,10-Methylenetetrahydrofolate + NADPH  (cytoplasm)
   Genes: KPNIH21_RS04370 or WP_002882952.1

12. Methylenetetrahydrofolate Dehydrogenase (NADP), EC 1.5.1.5
   5,10-Methylenetetrahydrofolate + NADP+ ⇌ 5,10-Methenyltetrahydrofolate + NADPH  (cytoplasm)
   Genes: KPNIH21_RS23155 and KPNIH21_RS23155

13. aminomethyltransferase
   5-formyltetrahydrofolate(2-) + H+ ⇌ H2O + 5,10-Methenyltetrahydrofolate  (cytoplasm)
   Genes: KPNIH21_RS14260 or WP_004152007.1

14. Methenyltetrahydrofolate Cyclohydrolase, EC 3.5.4.9
   H2O + 5,10-Methenyltetrahydrofolate ⇌ 10-Formyltetrahydrofolate + H+  (cytoplasm)
   Genes: KPNIH21_RS23155 and KPNIH21_RS23155

15. Folylpolyglutamate Synthetase (10Fthf), EC 6.3.2.17
   10-Formyltetrahydrofolate + ATP + 4 L-glutamate → 10-formyltetrahydrofolate-[Glu](5) + ADP + 3 H2O + H+ + phosphate  (cytoplasm)
   Genes: KPNIH21_RS26365 and KPNIH21_RS26365

16. formyltetrahydrofolate deformylase, EC 3.5.1.10
   10-Formyltetrahydrofolate + H2O → Formate + H+ + 5,6,7,8-Tetrahydrofolate  (cytoplasm)
   Genes: WP_004151854.1 or KPNIH21_RS15945

17. rxn03005
   N2-Formyl-N1-(5-phospho-D-ribosyl)glycinamide + 2 H+ + 5,6,7,8-Tetrahydrofolate ⇌ N1-(5-Phospho-D-ribosyl)glycinamide + H2O + 5,10-Methenyltetrahydrofolate  (cytoplasm)
   Genes: KPNIH21_RS14260 or WP_004152007.1

18. dihydropteroate synthase, EC 2.5.1.15
   2-Amino-4-hydroxy-6-hydroxymethyl-7,8-dihydropteridine diphosphate + 4-Aminobenzoate → Dihydropteroate + Diphosphate  (cytoplasm)
   Genes: WP_002918371.1 or KPNIH21_RS14910 or WP_002898157.1

19. alkaline phosphatase (Dihydroneopterin), EC 3.1.3.1
   7,8-dihydroneopterin 3-triphosphate(4-) + 3 H2O → Dihydroneopterin + 2 H+ + 3 phosphate  (cytoplasm)
   Genes: WP_002904854.1 or WP_002902516.1 or WP_002904861.1 or KPNIH21_RS23945 or WP_004232385.1

20. dihydroneopterin aldolase, EC 4.1.2.25
   Dihydroneopterin → 2-Amino-4-hydroxy-6-hydroxymethyl-7,8-dihydropteridine + glycolaldehyde  (cytoplasm)
   Genes: KPNIH21_RS06195

21. 2-amino-4-hydroxy-6-hydroxymethyldihydropteridine diphosphokinase, EC 2.7.6.3
   2-Amino-4-hydroxy-6-hydroxymethyl-7,8-dihydropteridine + ATP → 2-Amino-4-hydroxy-6-hydroxymethyl-7,8-dihydropteridine diphosphate + AMP + H+  (cytoplasm)
   Genes: WP_004151947.1 or KPNIH21_RS11170

22. Meso-diaminopimelate D-dehydrogenase, EC 1.4.1.16
   meso-2,6-Diaminoheptanedioate + H2O + NADP+ ⇌ H+ + L-2-Amino-6-oxopimelate + NADPH + Ammonium  (cytoplasm)
   Genes: WP_002901393.1 or WP_004151574.1

23. 5-Formethyltetrahydrofolate Cyclo-Ligase, EC 6.3.3.2
   5-formyltetrahydrofolate(2-) + ATP → ADP + 5,10-Methenyltetrahydrofolate + phosphate  (cytoplasm)
   Genes: KPNIH21_RS08845 or WP_002916490.1 or WP_002905503.1 or WP_002905758.1 or KPNIH21_RS12535

24. GTP 7, 8-8, 9-Dihydrolase, EC 3.5.4.16
   GTP + H2O → Formamidopyrimidine nucleoside triphosphate  (cytoplasm)
   Genes: KPNIH21_RS25805 or KPNIH21_RS25630 or WP_002912741.1

25. Formamidopyrimidine Nucleoside Triphosphate 7, 8-8, 9-Dihydrolase, EC 3.5.4.16
   Formamidopyrimidine nucleoside triphosphate + H2O → 2,5-Diaminopyrimidine nucleoside triphosphate + Formate + H+  (cytoplasm)
   Genes: KPNIH21_RS25805 or KPNIH21_RS25630 or WP_002912741.1

26. GTP 7, 8-8, 9-Dihydrolase, EC 3.5.4.16
   2,5-Diaminopyrimidine nucleoside triphosphate → 2,5-Diamino-6-(5-triphosphoryl-3,4-trihydroxy-2-oxopentyl)- amino-4-oxopyrimidine  (cytoplasm)
   Genes: KPNIH21_RS25805 or KPNIH21_RS25630 or WP_002912741.1

27. 2-Amino-4-Hydroxy-6- (Erythro-1, 2, 3-Trihydroxypropyl) Dihydropteridine Triphosphate 7, 8-8, 9-Dihydrolase, EC 3.5.4.16
   7,8-dihydroneopterin 3-triphosphate(4-) + H2O → 2,5-Diamino-6-(5-triphosphoryl-3,4-trihydroxy-2-oxopentyl)- amino-4-oxopyrimidine  (cytoplasm)
   Genes: KPNIH21_RS25805 or WP_002912741.1 or KPNIH21_RS25630